Path2Models BMID000000142285: Fluorobenzoate degradation
Organism: Sinorhizobium fredii USDA 257
14 reactions and 10 genes.
The model assigns no subsystems; reactions are grouped by the KEGG pathway of their KEGG reaction, so a group may be only a fragment of its pathway. Arrows are two-way because the pipeline did not curate directions.

- H2O + 5-Fluoromuconolactone <=> 2 H(+) + maleylacetate + fluoride in the intracellular. 5-fluoromuconolactone lactonohydrolase (EC 3.1.1.45), encoded by USDA257_c04770.
- H2O + 4-Fluoromuconolactone <=> 2 H(+) + maleylacetate + fluoride in the intracellular. 4-fluoromuconolactone lactonohydrolase (EC 3.1.1.45), encoded by USDA257_c04770.
- 2 H(+) + 2-fluoromuconate <=> dioxygen + 3-fluorocatechol in the intracellular. 3-fluorocatechol:oxygen 1,2-oxidoreductase (EC 1.13.11.1), encoded by USDA257_c54460 or USDA257_c56390.
- H(+) + NAD(+) + 3-Fluorocyclohexadiene-cis,cis-1,2-diol-1-carboxylate <=> H(+) + NADH(2-) + CO(2) + 3-fluorocatechol in the intracellular. 3-fluorocyclohexadiene-cis,cis-1,2-diol-1-carboxylate:NAD+oxidoreductase (decarboxylating) (EC 1.3.1.25), encoded by USDA257_c54420.
- H(+) + NAD(+) + 4-Fluorocyclohexadiene-cis,cis-1,2-diol-1-carboxylate <=> H(+) + NADH(2-) + CO(2) + 4-Fluorocatechol in the intracellular. 4-fluorocyclohexadiene-cis,cis-1,2-diol-1-carboxylate:NAD+oxidoreductase (decarboxylating) (EC 1.3.1.25), encoded by USDA257_c54420.
- H(+) + NAD(+) + 5-Fluorocyclohexadiene-cis,cis-1,2-diol-1-carboxylate <=> H(+) + NADH(2-) + CO(2) + 4-Fluorocatechol in the intracellular. 5-Fluorocyclohexadiene-cis,cis-1,2-diol-1-carboxylate:NAD+oxidoreductase (decarboxylating) (EC 1.3.1.25), encoded by USDA257_c54420.
- 2 H(+) + 3-Fluoro-cis,cis-muconate <=> dioxygen + 4-Fluorocatechol in the intracellular. 4-fluorocatechol:oxygen 1,2-oxidoreductase (EC 1.13.11.1), encoded by USDA257_c54460 or USDA257_c56390.
- H(+) + NADH(2-) + dioxygen + 3-fluorobenzoate <=> NAD(+) + 5-Fluorocyclohexadiene-cis,cis-1,2-diol-1-carboxylate in the intracellular. 3-fluorobenzoate,NADH:oxygen oxidoreductase (1,2-hydroxylating) (EC 1.14.12.10), encoded by USDA257_c54430 or USDA257_c54440 or USDA257_c54450.
- H(+) + NADH(2-) + dioxygen + 4-fluorobenzoate <=> NAD(+) + 4-Fluorocyclohexadiene-cis,cis-1,2-diol-1-carboxylate in the intracellular. 4-fluorobenzoate,NADH:oxygen oxidoreductase (1,2-hydroxylating) (EC 1.14.12.10), encoded by USDA257_c54430 or USDA257_c54440 or USDA257_c54450.
- H(+) + NADH(2-) + dioxygen + 2-fluorobenzoate <=> NAD(+) + 2-Fluorocyclohexadiene-cis,cis-1,2-diol-1-carboxylate in the intracellular. 2-fluorobenzoate,NADH:oxygen oxidoreductase (1,2-hydroxylating) (EC 1.14.12.10), encoded by USDA257_c54430 or USDA257_c54440 or USDA257_c54450.
- H(+) + NADH(2-) + dioxygen + 2-fluorobenzoate <=> NAD(+) + 6-Fluorocyclohexadiene-cis,cis-1,2-diol-1-carboxylate in the intracellular. 2-fluorobenzoate,NADH:oxygen oxidoreductase (1,2-hydroxylating) (EC 1.14.12.10), encoded by USDA257_c54430 or USDA257_c54440 or USDA257_c54450.
- H(+) + NADH(2-) + dioxygen + 3-fluorobenzoate <=> NAD(+) + 3-Fluorocyclohexadiene-cis,cis-1,2-diol-1-carboxylate in the intracellular. 3-fluorobenzoate,NADH:oxygen oxidoreductase (1,2-hydroxylating) (EC 1.14.12.10), encoded by USDA257_c54430 or USDA257_c54440 or USDA257_c54450.
- H(+) + 3-Fluoro-cis,cis-muconate <=> 4-Fluoromuconolactone in the intracellular. 4-fluoromuconolactone lyase (decyclizing) (EC 5.5.1.1), encoded by USDA257_c54480.
- H2O + 3,5-dibromo-4-oxidobenzonitrile(1-) <=> 3,5-Dibromo-4-hydroxybenzamide in the intracellular. 3,5-dibromo-4-hydroxybenzamide hydro-lyase (nitrile-forming) (EC 4.2.1.84), encoded by USDA257_c44270 or USDA257_c44280.